Pathway: Biosynthesis of nucleotide sugars - Micromonospora cynarisoli HUAS LYJ1
KEGG pathway mcyn01250
Organism: Micromonospora cynarisoli HUAS LYJ1
Genes are placed on KEGG's reference pathway by orthology. The organism may not use every step.
Only part of this genome's gene assignments is listed here.
Class: Pathway map

UDP-GlcNAc biosynthesis, prokaryotes, Fru-6P => UDP-GlcNAc (module M00909, complete in this genome)
(1) D-Fructose 6-phosphate => D-Glucosamine 6-phosphate. Reaction R00768.
(2) D-Glucosamine 6-phosphate => alpha-D-Glucosamine 1-phosphate. Reaction R02060.
(3) alpha-D-Glucosamine 1-phosphate => N-Acetyl-alpha-D-glucosamine 1-phosphate. Acetyl-CoA + alpha-D-Glucosamine 1-phosphate <=> CoA + N-Acetyl-alpha-D-glucosamine 1-phosphate (R05332, EC 2.3.1.157). Catalysed by bifunctional UDP-N-acetylglucosamine pyrophosphorylase / glucosamine-1-phosphate N-acetyltransferase: glmU (Q2K16_25195).
(4) N-Acetyl-alpha-D-glucosamine 1-phosphate => UDP-N-acetyl-alpha-D-glucosamine. UTP + N-Acetyl-alpha-D-glucosamine 1-phosphate <=> Diphosphate + UDP-N-acetyl-alpha-D-glucosamine (R00416, EC 2.7.7.23). Catalysed by bifunctional UDP-N-acetylglucosamine pyrophosphorylase / glucosamine-1-phosphate N-acetyltransferase: glmU.

Further reactions
alpha-D-Glucose 6-phosphate => D-Glucose 1-phosphate. D-Glucose 1-phosphate <=> alpha-D-Glucose 6-phosphate (R00959, EC 5.4.2.2). Catalysed by phosphoglucomutase: pgm (Q2K16_30675).

Modules complete in this genome
UDP-Glc biosynthesis, Glc => UDP-Glc (M00549)
UDP-GlcNAc biosynthesis, prokaryotes, Fru-6P => UDP-GlcNAc (M00909)
UDP-MurNAc biosynthesis, Fru-6P => UDP-MurNAc (M00995)
